Generated by homology with MetaCyc database (JunGeng/Microbiota-D3): factor 430 biosynthesis
Organism: Eggerthella lenta DSM 2243
3 reactions and 2 genes.

1. uroporphyrinogen-III C-methyltransferase;uroporphyrin-III (C2)-methyltransferase;S-adenosyl-L-methionine:uroporphyrinogen-III C-methyltransferase;uroporphyrinogen-III (C2)-methyltransferase
   S-Adenosyl-L-methionine + uroporphyrinogen-III => S-adenosyl-L-homocysteine + precorrin-1 + H+  (system)
   Genes: WP_015760938.1 or WP_015760941.1

2. uroporphyrinogen-III (C7)-methyltransferase;uroporphyrin-III (C7)-methyltransferase;precorrin-1 C-methyltransferase;S-adenosyl-L-methionine:precorrin-1 C-methyltransferase
   precorrin-1 + S-Adenosyl-L-methionine => S-adenosyl-L-homocysteine + precorrin-2  (system)
   Genes: WP_015760938.1 or WP_015760941.1

3. precorrin-2 dehydrogenase, EC 1.3.1.76
   precorrin-2 + NAD+ => NADH + 2 H+ + sirohydrochlorin  (system)
   Genes: WP_015760941.1

Genes: WP_015760941.1, WP_015760938.1